L-isoleucine biosynthesis I (from threonine) in an organism or community that the file does not name
Subsystem of SRR22360822_bin.23 (ParkinsonLab/Chicken_microbiome), a genome-scale metabolic model of an organism or community that the file does not name. It holds 3 reactions and 1 gene.

- 2-Oxoglutarate + L-Leucine <=> L-Glutamate + 4MOP in the cytosol. L-Leucine:2-oxoglutarate aminotransferase (EC 2.6.1.42), encoded by k141_159496_585_1544. KEGG R01090; MetaNetX MNXR96229.
- 2-Oxoglutarate + L-Valine <=> L-Glutamate + 3-Methyl-2-oxobutanoate in the cytosol. L-Valine:2-oxoglutarate aminotransferase (EC 2.6.1.42), encoded by k141_159496_585_1544. KEGG R01214; MetaNetX MNXR96230.
- 2-Oxoglutarate + L-Isoleucine <=> L-Glutamate + 3MOP in the cytosol. L-Isoleucine:2-oxoglutarate aminotransferase (EC 2.6.1.42), encoded by k141_159496_585_1544. KEGG R02199; MetaNetX MNXR96228.